EMBL GEMs Mitsuokella multacida DSM 20544: Energy Metabolism
Organism: Mitsuokella multacida DSM 20544
5 reactions and 5 genes.
The model file names no subsystems; reactions are grouped by the subsystem or pathway that their identifiers have in BiGG, VMH, KEGG or MetaCyc, so a group may be only a fragment of its pathway.

reaction | equation | compartment | EC | gene rule | PMID
FERIRDe: Quinon:iron(III) oxidoreductase | 2 Fe3+ [extracellular space] + Ubiquinol [cytosol] → 2 Fe2+ [extracellular space] + 2 H+ [extracellular space] + Ubiquinone [cytosol] | several | - | - | -
FLNDPR2r: Flavodoxin : nadp reductase | 2 Flavodoxin reduced + H+ + NADH + 2 NADP+ ⇌ 2 Flavodoxin semi oxidized + NAD+ + 2 NADPH | cytosol | - | - | -
HYD2: Hydrogenase (menaquinone8: 2 protons) | 2 H+ [cytosol] + H2 [cytosol] + Menaquinone 8 [cytosol] → Menaquinol 8 [cytosol] + 2 H+ [extracellular space] | several | - | MITSMUL_RS05635 and cybH and MITSMUL_RS05630 | -
HYDFDN2r: Ferredoxin NADPH linked hydrogenase | 2 H2 + NADP+ + Ferredoxin (oxidized form 4:2) ⇌ 3 H+ + NADPH + Ferredoxin (reduced form 4:2) | cytosol | - | - | -
NADHDH: NADH dehydrogenase | 3 H+ [cytosol] + NADH [cytosol] + Ubiquinone [cytosol] → NAD+ [cytosol] + 2 H+ [extracellular space] + Ubiquinol [cytosol] | several | - | WP_005841395.1 or MITSMUL_RS07395 | -